bin15.mdl (vicru93/Community-scale-metabolic-modelling-in-AD): Fatty Acid Metabolism
Organism: an organism or community that the file does not name
4 reactions.
The model file names no subsystems; reactions are grouped by the subsystem or pathway that their identifiers have in BiGG, VMH, KEGG or MetaCyc, so a group may be only a fragment of its pathway.

1. Fatty acid oxidation (n-C16:1) (rxn10663_c0)
   7 NADH + PPi + AMP + 8 Acetyl-CoA + 2 H+ + 6 FADH2 => 7 H2O + ATP + 7 NAD + 8 CoA + 6 FAD + hexadecenoate  (cytosol)

2. fatty acid synthase (n-C18:0) (rxn09429_c0)
   2 NADPH + 3 H+ + Malonyl-CoA + Palmitate => H2O + 2 NADP + CoA + CO2 + ocdca  (cytosol)

3. fatty acid synthase (n-C8:0), lumped reaction (rxn09420_c0)
   6 NADPH + Acetyl-CoA + 8 H+ + 3 Malonyl-CoA => octanoate + 2 H2O + 6 NADP + 4 CoA + 3 CO2  (cytosol)

4. fatty acid synthase (n-C10:0) (rxn09443_c0)
   2 NADPH + 3 H+ + Malonyl-CoA + octanoate => H2O + 2 NADP + CoA + CO2 + Decanoate  (cytosol)